Taurine and hypotaurine metabolism in Mycoplasma leachii (strain 99/014/6)
Subsystem of Path2Models BMID000000142289, a genome-scale metabolic model of Mycoplasma leachii (strain 99/014/6). It holds 3 reactions and 3 genes.
The model assigns no subsystems; reactions are grouped by the KEGG pathway of their KEGG reaction, so a group may be only a fragment of its pathway. Arrows are two-way because the pipeline did not curate directions.

reaction | equation | compartment | EC | gene rule | PMID
MNXR621_i: L-Alanine:NAD+ oxidoreductase (deaminating) | H2O + L-alanine zwitterion + NAD(+) ⇌ H(+) + NADH(2-) + NH4(+) + pyruvate | intracellular | 1.4.1.1 | MLEA_008440 | -
MNXR4502_i: acetyl-CoA:phosphate acetyltransferase | CoA + acetyl phosphate(2-) ⇌ acetyl-CoA(4-) + phosphate | intracellular | 2.3.1.8 | MLEA_004820 | -
MNXR390_i: ATP:acetate phosphotransferase | acetyl phosphate(2-) + ADP ⇌ acetate + ATP | intracellular | 2.7.2.1, 2.7.2.15 | MLEA_004830 | -